NT5007 (franciscozorrilla/melanie_screen_GEMs): Butanoate metabolism
Organism: an organism or community that the file does not name
3 reactions and 1 gene.
The model file names no subsystems; reactions are grouped by the subsystem or pathway that their identifiers have in BiGG, VMH, KEGG or MetaCyc, so a group may be only a fragment of its pathway.

reaction | equation | compartment | EC | gene rule | PMID
BUTKr: Butyrate kinase | ATP + Butyrate (n-C4:0) -> ADP + Butanoyl phosphate | cytosol | 2.7.2.7 | - | -
PBUTT: Phosphate butyryltransferase | Butanoyl-CoA + Phosphate <-> Coenzyme A + Butanoyl phosphate | cytosol | 2.3.1.19 | NZ_WBOA01000001_1_259 | -
HCO3E: HCO3 equilibration reaction | CO2 + H2O <-> H+ + Bicarbonate | cytosol | 4.2.1.1 | none (spontaneous) | -